ZS_bin_12_pep (JianfengLiu1/Biohydrogen_GEMs_iMeta): Nucleotide Metabolism
Organism: an organism or community that the file does not name
11 reactions and 4 genes.
The model file names no subsystems; reactions are grouped by the subsystem or pathway that their identifiers have in BiGG, VMH, KEGG or MetaCyc, so a group may be only a fragment of its pathway.

reaction | equation | compartment | EC | gene rule | PMID
ADK2: Adenylate kinase (Inorganic triphosphate) | AMP + Inorganic triphosphate <-> ADP + Diphosphate | cytosol | 2.7.4.3 | ZS_bin_12_GM000715 | -
ADK2_1: Adenylate kinase (Inorganic triphosphate) | AMP + Inorganic triphosphate <-> ADP + Diphosphate | cytosol | - | ZS_bin_12_GM000715 | -
CMPDAi: CMP deaminase | CMP + H2O + H+ -> Ammonium + UMP | cytosol | 3.5.4.12 | ZS_bin_12_GM000976 | -
CTPS1: CTP synthase  NH3 | ATP + Ammonium + UTP -> ADP + CTP + 2 H+ + Phosphate | cytosol | 6.3.4.2 | ZS_bin_12_GM001712 | -
DURIPP_1: Deoxyuridine phosphorylase | Deoxyuridine + Phosphate <-> 2-Deoxy-D-ribose 1-phosphate + Uracil | cytosol | - | ZS_bin_12_GM001778 | -
PUNP5_1: Purine-nucleoside phosphorylase (Inosine) | Inosine + Phosphate <-> Hypoxanthine + Alpha-D-Ribose 1-phosphate | cytosol | - | - | -
PYNP1_1: Pyrimidine-nucleoside phosphorylase (cytosine) | Cytidine + Phosphate <-> Cytosine + Alpha-D-Ribose 1-phosphate | cytosol | - | ZS_bin_12_GM001778 | -
PYNP2r_1: Pyrimidine-nucleoside phosphorylase (uracil) | Phosphate + Uridine -> Alpha-D-Ribose 1-phosphate + Uracil | cytosol | - | ZS_bin_12_GM001778 | -
TMDK1_1: Thymidine kinase (ATP:thymidine) | ATP + Thymidine -> ADP + DTMP + H+ | cytosol | - | - | -
DHORD6: Dihydoorotic acid dehydrogenase NAD | (S)-Dihydroorotate + NAD+ -> H+ + NADH + Orotate | cytosol | - | - | -
NADKd: NAD kinase dTTP | DTTP + NAD+ <-> DTDP + H+ + NADP+ | cytosol | - | - | -

Genes: ZS_bin_12_GM000715, ZS_bin_12_GM000976, ZS_bin_12_GM001712, ZS_bin_12_GM001778